Organism: Homo sapiens
Category: Metabolic

## Description
A triglyceride (TG, triacylglycerol, TAG, or triacylglyceride) is an ester derived from glycerol and three fatty acids. Triglycerides are the main constituents of body fat in humans and other animals, as well as vegetable fat. They are also present in the blood to enable the bidirectional transference of adipose fat and blood glucose from the liver, and are a major component of human skin oils. (Wikipedia) De novo biosynthesis of triglycerides is also known as the phosphatidic acid pathway, and it is mainly associated with the liver and adipose tissue. All membrane-localized enzymes are coloured dark green in the image. First, dihydroxyacetone phosphate (or glycerone phosphate) from glycolysis is used by the cytosolic enzyme glycerol-3-phosphate dehydrogenase [NAD(+)] to synthesize sn-glycerol 3-phosphate. Second, the mitochondrial outer membrane enzyme glycerol-3-phosphate acyltransferase esterifies an acyl-group to the sn-1 position of sn-glycerol 3-phosphate to form 1-acyl-sn-glycerol 3-phosphate (lysophosphatidic acid or LPA). The next three steps are localized to the endoplasmic reticulum membrane. The enzyme 1-acyl-sn-glycerol-3-phosphate acyltransferase converts LPA into phosphatidic acid (1,2-diacyl-sn-glycerol 3-phosphate) by esterifying an acyl-group to the sn-2 position of the glycerol backbone. Next, magnesium-dependent phosphatidate phosphatase catalyzes the conversion of phosphatidic acid into diacylglycerol. Last, the enzyme diacylglycerol O-acyltransferase synthesizes triacylglycerol from diacylglycerol and a fatty acyl-CoA.

## Steps
1. NADH + Dihydroxyacetone phosphate + Hydrogen Ion => NAD + Glycerol 3-phosphate; enzyme: Glycerol-3-phosphate dehydrogenase [NAD(+)], cytoplasmic (GPD1)
2. Palmitoleyl-CoA + Glycerol 3-phosphate => Coenzyme A + LPA(16:1(9Z)/0:0); enzyme: Glycerol-3-phosphate acyltransferase 1, mitochondrial (GPAM)
3. LPA(16:1(9Z)/0:0) + alpha-Linolenoyl-CoA => Coenzyme A + PA(16:1(9Z)/18:3(9Z,12Z,15Z)); enzyme: 1-acyl-sn-glycerol-3-phosphate acyltransferase alpha (AGPAT1)
4. Water + PA(16:1(9Z)/18:3(9Z,12Z,15Z)) => DG(16:1(9Z)/18:3(9Z,12Z,15Z)/0:0) + Phosphate; enzyme: Phosphatidate phosphatase LPIN1 (LPIN1)
5. Docosahexaenoyl-CoA + DG(16:1(9Z)/18:3(9Z,12Z,15Z)/0:0) => Coenzyme A + TG(16:1(9Z)/18:3(9Z,12Z,15Z)/22:6(4Z,7Z,10Z,13Z,16Z,19Z)); enzyme: Diacylglycerol O-acyltransferase 1 (DGAT1)

## Linked pathways
Glycolysis via Dihydroxyacetone phosphate

## Proteins
Glycerol-3-phosphate acyltransferase 1, mitochondrial (GPAM, Q9HCL2); Glycerol-3-phosphate dehydrogenase [NAD(+)], cytoplasmic (GPD1, P21695); 1-acyl-sn-glycerol-3-phosphate acyltransferase alpha (AGPAT1, Q99943); Diacylglycerol O-acyltransferase 1 (DGAT1, O75907); Phosphatidate phosphatase LPIN1 (LPIN1, Q14693)

## Metabolites
Coenzyme A; DG(16:1(9Z)/18:3(9Z,12Z,15Z)/0:0); Dihydroxyacetone phosphate; Docosahexaenoyl-CoA; Glycerol 3-phosphate; Hydrogen Ion; LPA(16:1(9Z)/0:0); NAD; NADH; PA(16:1(9Z)/18:3(9Z,12Z,15Z)); Palmitoleyl-CoA; Phosphate; TG(16:1(9Z)/18:3(9Z,12Z,15Z)/22:6(4Z,7Z,10Z,13Z,16Z,19Z)); Water; alpha-Linolenoyl-CoA

## References
PMID 18238778, PMID 21873652, PMID 16214399, PMID 8944226, PMID 24549054, PMID 7772607, PMID 14702039, PMID 17974005

Pathway: De Novo Triacylglycerol Biosynthesis TG(16:1(9Z)/18:3(9Z,12Z,15Z)/22:6(4Z,7Z,10Z,13Z,16Z,19Z)) (SMP0021569, PW022444)